1307444.5 (emmamglass/PATHGENN): Amino sugar and nucleotide sugar metabolism
Organism: Fusobacterium hwasookii ChDC F300
17 reactions and 16 genes.
The model file names no subsystems; reactions are grouped by the subsystem or pathway that their identifiers have in BiGG, VMH, KEGG or MetaCyc, so a group may be only a fragment of its pathway.
Identifiers like fhw:RN87_04330 are KEGG genes, often of other species, which seem to stand in for this genome's matching genes.

- 5-acetamido-3,5-dideoxy-D-glycero-beta-D-galacto-non-2-ulopyranosonate <=> N-Acetyl-D-mannosamine + Pyruvate in the cytosol. N-Acetylneuraminate pyruvate-lyase (N-acetyl-D-mannosamine-forming) (EC 4.1.3.3), encoded by fhw:RN87_04330.
- UDP-2,4-bis(acetamido)-2,4,6-trideoxy-beta-L-altropyranose + H2O <=> 2,4-Bis(acetamido)-2,4,6-trideoxy-beta-L-altropyranose + UDP in the cytosol. UDP-2,4-bis(acetamido)-2,4,6-trideoxy-beta-L-altropyranose hydrolase (EC 3.6.1.57), encoded by jeo:JMA_28180.
- UDP-MurNAc + NADP <=> UDP-N-acetylglucosamine enolpyruvate + NADPH + H+ in the cytosol. UDP-N-acetylmuramate:NADP+ oxidoreductase (EC 1.1.1.158, 1.3.1.98), encoded by fhw:RN87_04510.
- UDP-MurNAc + NAD <=> NADH + H+ + UDP-N-acetylglucosamine enolpyruvate in the cytosol. UDP-N-acetylmuramate:NADP+ oxidoreductase (EC 1.1.1.158, 1.3.1.98), encoded by fhw:RN87_04510.
- UDP-L-Ara4O + L-Glutamate <=> UDP-L-Ara4N + 2-Oxoglutarate in the cytosol. rxn07474 (EC 2.6.1.87, 2.6.1.92), encoded by ded:DHBDCA_p2675.
- N-Acetyl-beta-D-glucosamine + Protein N-pros-phosphohistidine <=> N-Acetyl-D-glucosamine 6-phosphate + Protein histidine in the cytosol. Protein-N(pai)-phosphohistidine:sugar N(pai)-phosphotransferase (EC 2.7.1.69), encoded by fhw:RN87_04095.
- H2O + N-Acetyl-D-glucosamine 6-phosphate <=> Acetate + D-Glucosamine phosphate in the cytosol. N-Acetyl-D-glucosamine-6-phosphate amidohydrolase (EC 3.5.1.25), encoded by fhw:RN87_08855.
- D-Glucosamine phosphate + H2O <=> NH3 + 6-O-phosphonato-beta-D-fructofuranose in the cytosol. D-Glucosamine-6-Phosphate Aminohydrolase (Ketol Isomerizing) (EC 3.5.99.6), encoded by fhw:RN87_08805.
- Acetyl-CoA + D-Glucosamine phosphate => N-Acetyl-D-glucosamine 6-phosphate + CoA + H+ in the cytosol. Glucosamine-Phosphate N-Acetyltransferase (EC 2.3.1.4), encoded by nue:C5F50_04145.
- N-Acetyl-D-glucosamine 6-phosphate <=> N-Acetylmannosamine 6-phosphate in the cytosol. N-Acetyl-D-glucosamine 6-phosphate 2-epimerase (EC 5.1.3.9), encoded by fhw:RN87_04325.
- D-Glucosamine phosphate <=> D-Glucosamine1-phosphate in the cytosol. Phosphoglucosamine Mutase (EC 5.4.2.10), encoded by fhw:RN87_09910.
- D-Glucosamine1-phosphate + Acetyl-CoA => CoA + H+ + N-Acetyl-D-glucosamine1-phosphate in the cytosol. Glucosamine-1-Phosphate N-Acetyltransferase (EC 2.3.1.157), encoded by fhw:RN87_01445.
- N-Acetyl-D-glucosamine1-phosphate + UTP <=> PPi + UDP-N-acetylglucosamine in the cytosol. Udp-N-Acetylglucosamine Diphosphorylase (EC 2.7.7.23), encoded by fhw:RN87_01445.
- UDP-N-acetylglucosamine => UDP-2-acetamido-2,6-dideoxy-beta-L-arabino-4-hexulose + H2O in the cytosol. Udp-N-Acetylglucosamine Hydro-Lyase (Inverting; Udp-2-Acetamido-2,6-Dideoxy-Beta-L-Arabino-Hexos-4-Ulose-Forming) (EC 4.2.1.115), encoded by gah:GAH_01467 or fpei:C4N17_00390.
- UDP-N-acetylglucosamine + Phosphoenolpyruvate => UDP-N-acetylglucosamine enolpyruvate + Phosphate in the cytosol. Phosphoenolpyruvate:Udp-N-Acetyl-D-Glucosamine 1-Carboxyvinyl-Transferase (EC 2.5.1.7), encoded by fhw:RN87_04155.
- UDP-N-acetylglucosamine <=> UDP-N-acetyl-D-mannosamine in the cytosol. UDP-N-acetyl-D-glucosamine 2-epimerase (EC 5.1.3.14), encoded by pin:Ping_0791.
- N-Acetylmuramate + Protein N-pros-phosphohistidine <=> 2-acetamido-3-O-[(1R)-1-carboxylatoethyl]-2-deoxy-6-O-phosphonato-beta-D-glucopyranose + Protein histidine in the cytosol. Protein-N(pai)-phosphohistidine:sugar N(pai)-phosphotransferase (EC 2.7.1.69), encoded by fhw:RN87_06810.